Tryptophan metabolism in Bacteroides caccae ATCC 43185
Subsystem of AGORA2 Bacteroides caccae ATCC 43185, a genome-scale metabolic model of Bacteroides caccae ATCC 43185, version 2.01. It holds 9 reactions and 16 genes.

1. anthranilate synthase (ANS), EC 4.1.3.27
   chorismate + L-glutamine -> anthranilate + L-glutamate + proton + Pyruvate  (cytosol)
   Genes: 411901.7.395_2.peg or 411901.7.396_1.peg

2. anthranilate phosphoribosyltransferase (ANPRT), EC 2.4.2.18
   anthranilate + 5-Phospho-alpha-D-ribose 1-diphosphate -> Diphosphate + N-(5-Phospho-D-ribosyl)anthranilate  (cytosol)
   Genes: 411901.7.394_5.peg

3. phosphoribosylanthranilate isomerase (PRAI), EC 5.3.1.24
   N-(5-Phospho-D-ribosyl)anthranilate <-> 1-(2-Carboxyphenylamino)-1-deoxy-D-ribulose 5-phosphate  (cytosol)
   Genes: 411901.7.392_6.peg

4. indole-3-glycerol-phosphate synthase (IGPS), EC 4.1.1.48
   1-(2-Carboxyphenylamino)-1-deoxy-D-ribulose 5-phosphate + proton -> C-(3-Indolyl)-glycerol 3-phosphate + Carbon dioxide + Water  (cytosol)
   Genes: 411901.7.393_9.peg

5. tryptophan synthase (indoleglycerol phosphate) (TRPS1), EC 4.2.1.20
   C-(3-Indolyl)-glycerol 3-phosphate + L-serine -> Glyceraldehyde 3-phosphate + Water + L-tryptophan  (cytosol)
   Genes: 411901.7.1956_12.peg or 411901.7.391_10.peg or 411901.7.397_11.peg

6. tryptophan transaminase (TRPTA), EC 2.6.1.27
   2-Oxoglutarate + L-tryptophan <-> L-glutamate + Indolepyruvate  (cytosol)
   Genes: 411901.7.peg.1459 or 411901.7.peg.2085

7. tryptophan synthase (indoleglycerol phosphate) (TRPS3), EC 4.1.2.8, 4.2.1.20
   C-(3-Indolyl)-glycerol 3-phosphate -> Glyceraldehyde 3-phosphate + Indole  (cytosol)
   Genes: 411901.7.peg.1956 or 411901.7.peg.2908 or (411901.7.peg.391 and 411901.7.peg.397)

8. tryptophan synthase (indole) (TRPS2), EC 4.2.1.122, 4.2.1.20
   Indole + L-serine -> Water + L-tryptophan  (cytosol)
   Genes: 411901.7.peg.1956 or 411901.7.peg.2908 or (411901.7.peg.391 and 411901.7.peg.397)

9. anthranilate synthase 2 (ANS2), EC 4.1.3.27
   chorismate + Ammonium -> anthranilate + Water + proton + Pyruvate  (cytosol)
   Genes: 411901.7.peg.395 and 411901.7.peg.396